Triacylglycerol metabolism TG(10:0/12:0/30:0) (PW007793)

Organism: Saccharomyces cerevisiae S288C
Source: YMDB

Reactions of these enzymes among the pathway's metabolites:
1. DG(10:0/30:0/0:0) + Cytidine triphosphate => PA(10:0/12:0) + Hydrogen Ion + CDP; enzyme: CTP-dependent diacylglycerol kinase 1 (DGK1)
2. PA(10:0/12:0) + Water => DG(10:0/30:0/0:0) + Phosphate; enzyme: Phosphatidic acid phosphohydrolase 1 (PAH1)
3. DG(10:0/30:0/0:0) + water => hydron + Palmitic acid + MG(12:0/0:0/0:0); enzyme: Lipase 3 (TGL3)
4. MG(12:0/0:0/0:0) + water => Palmitic acid + hydron + Glycerol; enzyme: Monoglyceride lipase (YJU3)

Proteins:
Diacylglycerol O-acyltransferase 1 (DGA1, YOR245C, Q08650); Probable 1-acyl-sn-glycerol-3-phosphate acyltransferase (SLC1, YDL052C, P33333); Glycerol-3-phosphate O-acyltransferase 1 (GPT1, YBL011W, P32784); Glycerol-3-phosphate O-acyltransferase 2 (GPT2, YKR067W, P36148); Lysophospholipid acyltransferase (ALE1, YOR175C, Q08548); CTP-dependent diacylglycerol kinase 1 (DGK1, YOR311C, Q12382); Sterol esterase TGL1 (TGL1, YKL140W, P34163); Lipase 2 (TGL2, YDR058C, P54857); Lipase 3 (TGL3, YMR313C, P40308); Lipase 5 (TGL5, YOR081C, Q12043); Lipase 4 (TGL4, YKR089C, P36165); Monoglyceride lipase (YJU3, YKL094W, P28321); Phosphatidic acid phosphohydrolase 1 (PAH1, YMR165C, P32567); Lysophosphatidic acid:oleoyl-CoA acyltransferase 1 (LOA1, YPR139C, Q06508)

Metabolites:
Coenzyme A; CDP; Palmitic acid; Glycerol 3-phosphate; Cytidine triphosphate; Glycerol; cerotic acid; hydron; water; phosphate; PA(16:0/16:1(9Z)); DG(10:0/30:0/0:0); LPA(10:0/0:0); MG(12:0/0:0/0:0); PA(10:0/12:0); TG(10:0/12:0/30:0)